GCA_002925905.1 (dienerlab/2026_strain_course): melibiose degradation
Organism: an organism or community that the file does not name
31 reactions and 2 genes.

1. Galactosylglycerol galactohydrolase (rxn00819_c0), EC 3.2.1.22
   H2O + Galactosylglycerol => Glycerol + Galactose  (cytosol)
   Genes: PRDB01000001_1_306 or PRDB01000026_1_25

2. 3-O-alpha-D-Galactosyl-1D-myo-inositol galactohydrolase (rxn00890_c0), EC 3.2.1.22
   H2O + Galactinol => Galactose + L-Inositol  (cytosol)
   Genes: PRDB01000001_1_306 or PRDB01000026_1_25

3. Epimelibiose galactohydrolase (rxn00977_c0), EC 3.2.1.22
   H2O + Epimelibiose => Galactose + D-Mannose  (cytosol)
   Genes: PRDB01000001_1_306 or PRDB01000026_1_25

4. Melibiitol galactohydrolase (rxn02093_c0), EC 3.2.1.22
   H2O + Melibiitol => Sorbitol + Galactose  (cytosol)
   Genes: PRDB01000001_1_306 or PRDB01000026_1_25

5. D-Galactosyl-D-galactosyl-D-glucosyl-N-acylsphingosine (rxn02492_c0), EC 3.2.1.22
   H2O + D-Galactosyl-D-galactosyl-D-glucosyl-N-acylsphingosine => Galactose + LacCer  (cytosol)
   Genes: PRDB01000001_1_306 or PRDB01000026_1_25

6. a-galactosidase (stachyose) (rxn02596_c0), EC 3.2.1.22
   H2O + Stachyose => Galactose + Melitose  (cytosol)
   Genes: PRDB01000001_1_306 or PRDB01000026_1_25

7. Raffinose galactohydrolase (rxn00818_c0), EC 3.2.1.22
   H2O + Melitose => Sucrose + Galactose  (cytosol)
   Genes: PRDB01000001_1_306 or PRDB01000026_1_25

8. Raffinose galactohydrolase (rxn15140_c0), EC 3.2.1.22
   H2O + Melitose => Sucrose + beta D-Galactose  (cytosol)
   Genes: PRDB01000001_1_306 or PRDB01000026_1_25

9. Raffinose galactohydrolase (rxn15141_c0), EC 3.2.1.22
   H2O + Melitose => Sucrose + alpha-D-Galactose  (cytosol)
   Genes: PRDB01000001_1_306 or PRDB01000026_1_25

10. alpha-galactosidase, putative / melibiase, putative / alpha-D-galactoside galactohydrolase, putative (rxn02822_c0), EC 3.2.1.22
   H2O + Digalactosylceramide <=> Galactose + Cerebroside  (cytosol)
   Genes: PRDB01000001_1_306 or PRDB01000026_1_25

11. alpha-galactosidase, putative / melibiase, putative / alpha-D-galactoside galactohydrolase, putative (rxn06701_c0), EC 3.2.1.22
   H2O + DGDG <=> Galactose + MGDG  (cytosol)
   Genes: PRDB01000001_1_306 or PRDB01000026_1_25

12. rxn03838 (rxn03838_c0), EC 3.2.1.22
   H2O + Manninotriose => Galactose + Melibiose  (cytosol)
   Genes: PRDB01000001_1_306 or PRDB01000026_1_25

13. melibiose galactohydrolase (rxn00817_c0), EC 3.2.1.22
   H2O + Melibiose => D-Glucose + Galactose  (cytosol)
   Genes: PRDB01000001_1_306 or PRDB01000026_1_25

14. alpha-D-galactosidase (rxn15138_c0), EC 3.2.1.22
   H2O + Melibiose => beta-D-Glucose + alpha-D-Galactose  (cytosol)
   Genes: PRDB01000001_1_306 or PRDB01000026_1_25

15. melibiose galactohydrolase (rxn15139_c0), EC 3.2.1.22
   H2O + Melibiose => ALPHA-D-GLUCOSE + alpha-D-Galactose  (cytosol)
   Genes: PRDB01000001_1_306 or PRDB01000026_1_25

16. Digalactosylceramide galactohydrolase (rxn11587_c0), EC 3.2.1.22
   H2O + Digalactosylceramide => Galactose + Cerebroside  (cytosol)
   Genes: PRDB01000001_1_306 or PRDB01000026_1_25

17. Digalactosyl-diacylglycerol galactohydrolase (rxn11609_c0), EC 3.2.1.22
   H2O + DGDG => Galactose + MGDG  (cytosol)
   Genes: PRDB01000001_1_306 or PRDB01000026_1_25

18. Galactosylglycerol galactohydrolase (rxn15142_c0), EC 3.2.1.22
   H2O + Galactosylglycerol => Glycerol + beta D-Galactose  (cytosol)
   Genes: PRDB01000001_1_306 or PRDB01000026_1_25

19. Galactosylglycerol galactohydrolase (rxn15143_c0), EC 3.2.1.22
   H2O + Galactosylglycerol => Glycerol + alpha-D-Galactose  (cytosol)
   Genes: PRDB01000001_1_306 or PRDB01000026_1_25

20. 1-alpha-D-Galactosyl-myo-inositol galactohydrolase (rxn15152_c0), EC 3.2.1.22
   H2O + Galactinol => L-Inositol + beta D-Galactose  (cytosol)
   Genes: PRDB01000001_1_306 or PRDB01000026_1_25

21. 1-alpha-D-Galactosyl-myo-inositol galactohydrolase (rxn15153_c0), EC 3.2.1.22
   H2O + Galactinol => L-Inositol + alpha-D-Galactose  (cytosol)
   Genes: PRDB01000001_1_306 or PRDB01000026_1_25

22. Epimelibiose galactohydrolase (rxn15179_c0), EC 3.2.1.22
   H2O + Epimelibiose => alpha-D-Galactose + ALPHA-D-MANNOSE  (cytosol)
   Genes: PRDB01000001_1_306 or PRDB01000026_1_25

23. Melibiitol galactohydrolase (rxn15379_c0), EC 3.2.1.22
   H2O + Melibiitol => Sorbitol + beta D-Galactose  (cytosol)
   Genes: PRDB01000001_1_306 or PRDB01000026_1_25

24. Melibiitol galactohydrolase (rxn15380_c0), EC 3.2.1.22
   H2O + Melibiitol => Sorbitol + alpha-D-Galactose  (cytosol)
   Genes: PRDB01000001_1_306 or PRDB01000026_1_25

25. R03634 (rxn15417_c0), EC 3.2.1.22
   H2O + Stachyose => Melitose + beta D-Galactose  (cytosol)
   Genes: PRDB01000001_1_306 or PRDB01000026_1_25

26. R03634 (rxn15418_c0), EC 3.2.1.22
   H2O + Stachyose => Melitose + alpha-D-Galactose  (cytosol)
   Genes: PRDB01000001_1_306 or PRDB01000026_1_25

27. Digalactosylceramide galactohydrolase (rxn15444_c0), EC 3.2.1.22
   H2O + Digalactosylceramide => beta D-Galactose + Cerebroside  (cytosol)
   Genes: PRDB01000001_1_306 or PRDB01000026_1_25

28. Digalactosylceramide galactohydrolase (rxn15445_c0), EC 3.2.1.22
   H2O + Digalactosylceramide => Cerebroside + alpha-D-Galactose  (cytosol)
   Genes: PRDB01000001_1_306 or PRDB01000026_1_25

29. Digalactosyl-diacylglycerol galactohydrolase (rxn15468_c0), EC 3.2.1.22
   H2O + 2,3-Di-O-acyl-1-O-(6-O-alpha-D-galactosyl-beta-D-galactosyl)-D- glycerol => beta D-Galactose + MGDG  (cytosol)
   Genes: PRDB01000001_1_306 or PRDB01000026_1_25

30. Digalactosyl-diacylglycerol galactohydrolase (rxn15469_c0), EC 3.2.1.22
   H2O + 2,3-Di-O-acyl-1-O-(6-O-alpha-D-galactosyl-beta-D-galactosyl)-D- glycerol => MGDG + alpha-D-Galactose  (cytosol)
   Genes: PRDB01000001_1_306 or PRDB01000026_1_25

31. R05549 (rxn15541_c0), EC 3.2.1.22
   H2O + Manninotriose => Melibiose + alpha-D-Galactose  (cytosol)
   Genes: PRDB01000001_1_306 or PRDB01000026_1_25